Path2Models BMID000000141123: Tryptophan metabolism
Organism: Geobacillus sp. (strain C56-T3)
22 reactions and 42 genes.
The model assigns no subsystems; reactions are grouped by the KEGG pathway of their KEGG reaction, so a group may be only a fragment of its pathway. Arrows are two-way because the pipeline did not curate directions.

reaction | equation | compartment | EC | gene rule | PMID
MNXR1863_i: (S)-3-Hydroxybutanoyl-CoA hydro-lyase | H2O + crotonoyl-CoA(4-) <=> (S)-3-hydroxybutanoyl-CoA(4-) | intracellular | 4.2.1.-, 4.2.1.116, 4.2.1.17, 4.2.1.55 | GC56T3_0805 or GC56T3_1489 or GC56T3_2073 or MetaCyc_GI2V_782_MONOMER or MetaCyc_GI2V_874_MONOMER or MetaCyc_GI2V_1566_MONOMER or MetaCyc_GI2V_1567_MONOMER or MetaCyc_GI2V_1595_MONOMER or MetaCyc_GI2V_1690_MONOMER or MetaCyc_GI2V_1919_MONOMER or MetaCyc_GI2V_1995_MONOMER or MetaCyc_GI2V_2163_MONOMER or MetaCyc_GI2V_2558_MONOMER | -
MNXR2899_i: (S)-3-Hydroxybutanoyl-CoA:NAD+ oxidoreductase | H(+) + NADH(2-) + acetoacetyl-CoA(4-) <=> (S)-3-hydroxybutanoyl-CoA(4-) + NAD(+) | intracellular | 1.1.1.157, 1.1.1.211, 1.1.1.35 | GC56T3_0495 or GC56T3_1492 or GC56T3_2074 or GC56T3_2232 or GC56T3_3380 | -
MNXR103_i: 2-oxoadipate dehydrogenase complex | CoA + 2-oxoadipate(2-) + NAD(+) <=> NADH(2-) + CO(2) + glutaryl-CoA(5-) | intracellular | 1.2.1.52, 1.2.4.2, 1.8.1.4, 2.3.1.61 | GC56T3_2549 | -
MNXR55825_i: 2-Amino-3-carboxymuconate semialdehyde carboxy-lyase | 2 H(+) + cis,cis-2-amino-3-(3-oxoprop-1-enyl)but-2-enedioate <=> CO(2) + 2-aminomuconic 6-semialdehyde | intracellular | 4.1.1.45 | GC56T3_2060 or MetaCyc_GI2V_2150_MONOMER | -
MNXR30698_i: 2-Aminomuconate semialdehyde:NAD+ 6-oxidoreductase | H2O + 2-aminomuconic 6-semialdehyde + NAD(+) <=> 2 H(+) + NADH(2-) + 2-Aminomuconate | intracellular | 1.2.1.32 | GC56T3_2058 or MetaCyc_GI2V_2148_MONOMER | -
MNXR56512_i: 2-aminomuconate aminohydrolase | H(+) + H2O + 2-Aminomuconate <=> H(+) + NH4(+) + (3E)-2-oxohex-3-enedioate | intracellular | 3.5.99.5 | - | -
MNXR280_i: 5-Hydroxykynurenamine:oxygen oxidoreductase(deaminating)(flavin-containing) | H2O + 5-hydroxykynurenamine + dioxygen <=> NH4(+) + H2O + hydrogen peroxide + quinoline-4,6-diol | intracellular | 1.4.3.4 | GC56T3_0330 | -
MNXR54910_i: 3-Hydroxykynurenamine:oxygen oxidoreductase(deaminating)(flavin-containing) | dioxygen + 3-Hydroxykynurenamine <=> NH4(+) + hydrogen peroxide + quinoline-4,8-diol | intracellular | 1.4.3.4 | GC56T3_0330 | -
MNXR276_i: 5-Hydroxytryptamine:oxygen oxidoreductase(deaminating)(flavin-containing) | H(+) + H2O + serotonin + dioxygen <=> H(+) + (5-hydroxyindol-3-yl)acetaldehyde + NH4(+) + hydrogen peroxide | intracellular | 1.4.3.21, 1.4.3.22, 1.4.3.4 | GC56T3_0330 | -
MNXR275_i: 5-Hydroxyindoleacetaldehyde:NAD+ oxidoreductase | 2 H(+) + NADH(2-) + (5-hydroxyindol-3-yl)acetate <=> (5-hydroxyindol-3-yl)acetaldehyde + H2O + NAD(+) | intracellular | 1.2.1.3 | GC56T3_0175 or GC56T3_0427 or GC56T3_1548 or GC56T3_2046 or GC56T3_2131 or GC56T3_2813 or GC56T3_3211 | -
MNXR274_i: 5-hydroxyindoleacetaldehyde:oxygen oxidoreductase | H(+) + (5-hydroxyindol-3-yl)acetate + hydrogen peroxide <=> (5-hydroxyindol-3-yl)acetaldehyde + H2O + dioxygen | intracellular | 1.2.3.1 | GC56T3_0175 or GC56T3_0427 or GC56T3_1548 or GC56T3_2046 or GC56T3_2131 or GC56T3_2813 or GC56T3_3211 | -
MNXR5148_i: Tryptamine:oxygen oxidoreductase(deaminating) | H(+) + H2O + dioxygen + tryptaminium <=> H(+) + NH4(+) + hydrogen peroxide + indole-3-acetaldehyde | intracellular | 1.4.3.21, 1.4.3.22, 1.4.3.4 | GC56T3_0330 | -
MNXR654_i: Indole-3-acetaldehyde:NAD+ oxidoreductase | H2O + indole-3-acetaldehyde + NAD(+) <=> 2 H(+) + NADH(2-) + indole-3-acetate | intracellular | 1.2.1.3 | GC56T3_0175 or GC56T3_0427 or GC56T3_1548 or GC56T3_2046 or GC56T3_2131 or GC56T3_2813 or GC56T3_3211 | -
MNXR55042_i: Indole-3-acetamide amidohydrolase | H2O + indole-3-acetamide <=> NH4(+) + indole-3-acetate | intracellular | 3.5.1.4 | GC56T3_1234 or MetaCyc_GI2V_385_MONOMER or MetaCyc_GI2V_2238_MONOMER | -
MNXR3912_i: 3-Indoleacetonitrile aminohydrolase | H(+) + indole-3-acetonitrile + 2 H2O <=> H(+) + NH4(+) + indole-3-acetate | intracellular | 3.5.5.1 | MetaCyc_GI2V_1680_MONOMER or MetaCyc_GI2V_2695_MONOMER or MetaCyc_GI2V_3549_MONOMER | -
MNXR46091_i: R02670 | 2 H(+) + 2 hydrogen peroxide + 2 superoxide + Cinnavalininate <=> 2 3-hydroxyanthranilate + 4 dioxygen | intracellular | 1.11.1.21, 1.11.1.6 | GC56T3_1815 | -
MNXR153_i: 3-Hydroxyanthranilate:oxygen 3,4-oxidoreductase (decyclizing) | H(+) + cis,cis-2-amino-3-(3-oxoprop-1-enyl)but-2-enedioate <=> 3-hydroxyanthranilate + dioxygen | intracellular | 1.13.11.6 | - | -
MNXR341_i: Acetyl-CoA:acetyl-CoA C-acetyltransferase | CoA + acetoacetyl-CoA(4-) <=> 2 acetyl-CoA(4-) | intracellular | 2.3.1.16, 2.3.1.9 | GC56T3_1853 or GC56T3_2069 or GC56T3_3381 | -
MNXR9861_i: N-Formylanthranilate amidohydrolase | H2O + N-formylanthranilate <=> H(+) + anthranilate + formate | intracellular | 3.5.1.9 | GC56T3_1168 | -
MNXR2258_i: N-Formyl-L-kynurenine amidohydrolase | H(+) + L-kynurenine zwitterion + formate <=> N-formyl-L-kynurenine zwitterion + H2O | intracellular | 3.5.1.9 | GC56T3_1168 | -
MNXR9863_i: Aryl-formylamine amidohydrolase | H2O + 5-hydroxy-N-formylkynurenine <=> H(+) + 5-hydroxy-L-kynurenine + formate | intracellular | 3.5.1.9 | GC56T3_1168 | -
MNXR4558_i: R04293 | H2O + quinolinate(2-) <=> cis,cis-2-amino-3-(3-oxoprop-1-enyl)but-2-enedioate | intracellular | - | - | -